One subsystem of 28037.232 (emmamglass/PATHGENN), a genome-scale metabolic model of Streptococcus mitis: 65 reactions and 63 genes.
The model file names no subsystems; reactions are grouped by the subsystem or pathway that their identifiers have in BiGG, VMH, KEGG or MetaCyc, so a group may be only a fragment of its pathway.
The model names genes by KEGG entries, such as psor:RSJ16_14470. These are probably homologs, not this organism's own genes.

1. Adp-Ribose Pyrophosphatase, EC 3.6.1.-, 3.6.1.13, 3.6.1.21
   ADPribose + H2O => AMP + 2 H+ + ribose-5-phosphate  (cytosol)
   Genes: psor:RSJ16_14470 or smb:smi_1290

2. 2'-Deoxyguanosine 5'-diphosphate:oxidized-thioredoxin, EC 1.17.4.1
   GDP + trdrd <=> dGDP + H2O + trdox  (cytosol)
   Genes: sgw:D7D53_04665 or jpo:G7058_09485 or cmu:TC_0214 or sgw:D7D53_04670 or abi:Aboo_1160

3. Dgmp Phosphotransferase, EC 2.7.4.12, 2.7.4.8
   dGMP + ATP + H+ <=> ADP + dGDP  (cytosol)
   Genes: smb:smi_1628

4. dATP:pyruvate O2-phosphotransferase, EC 2.7.1.40
   Phosphoenolpyruvate + H+ + dGDP <=> Pyruvate + dGTP  (cytosol)
   Genes: sgw:D7D53_03505

5. GTP:pyruvate 2-O-phosphotransferase, EC 2.7.1.40
   GDP + Phosphoenolpyruvate + H+ <=> Pyruvate + GTP  (cytosol)
   Genes: sgw:D7D53_03505

6. dATP:pyruvate 2-O-phosphotransferase, EC 2.7.1.40
   Phosphoenolpyruvate + H+ + dADP <=> Pyruvate + dATP  (cytosol)
   Genes: sgw:D7D53_03505

7. Dadp Phosphotransferase, EC 2.7.4.6
   ATP + dADP <=> ADP + dATP  (cytosol)
   Genes: smb:smi_1845

8. 2'-Deoxyguanosine 5'-triphosphate diphosphohydrolase, EC 3.6.1.-, 3.6.1.19
   H2O + dGTP => PPi + 2 H+ + dGMP  (cytosol)
   Genes: ntr:B0W44_04475 or sgw:D7D53_07255

9. Dgdp Phosphotransferase, EC 2.7.4.6
   ATP + dGDP <=> ADP + dGTP  (cytosol)
   Genes: smb:smi_1845

10. 2'-Deoxyadenosine 5'-diphosphate:oxidized-thioredoxin, EC 1.17.4.1
   ADP + trdrd <=> dADP + H2O + trdox  (cytosol)
   Genes: sgw:D7D53_04665 or jpo:G7058_09485 or cmu:TC_0214 or sgw:D7D53_04670 or abi:Aboo_1160

11. Atp:Damp Phosphotransferase, EC 2.7.4.11, 2.7.4.3
   dAMP + ATP + H+ <=> ADP + dADP  (cytosol)
   Genes: spn:SP_0231

12. Diphosphate 5-Phospho-Alpha-D-Ribosyltransferase, EC 2.4.2.22, 2.4.2.7, 2.4.2.8
   Guanine + PRPP => GMP + PPi + H+  (cytosol)
   Genes: syf:Synpcc7942_2454 or pchi:PC41400_10305 or smb:smi_0528 or smb:smi_1567 or smb:smi_0011

13. Inosine-5'-Phosphate:Nadp+ Oxidoreductase (Aminating), EC 1.6.6.8, 1.7.1.7
   NADPH + 2 H+ + GMP => NADP + NH3 + IMP  (cytosol)
   Genes: spd:SPD_1107

14. IMP dehydrogenase, EC 1.1.1.205
   IMP + H2O + NAD <=> XMP + NADH + H+  (cytosol)
   Genes: stv:V470_09760 or stab:STABA_v1c09680

15. Gmp Synthetase, EC 6.3.4.1, 6.3.5.2
   ATP + NH3 + XMP => PPi + AMP + 3 H+ + GMP  (cytosol)
   Genes: spn:SP_1445

16. Guanylate Kinase, EC 2.7.4.8
   ATP + H+ + GMP <=> ADP + GDP  (cytosol)
   Genes: smb:smi_1628

17. GMP synthase, EC 6.3.5.2
   H2O + ATP + L-Glutamine + XMP => PPi + AMP + L-Glutamate + 3 H+ + GMP  (cytosol)
   Genes: spn:SP_1445

18. ADENYLOSUCCINATE-SYNTHASE-RXN, EC 6.3.4.4
   GTP + L-Aspartate + IMP => Phosphate + GDP + 2 H+ + Adenylosuccinate  (cytosol)
   Genes: snv:SPNINV200_00190

19. 6-N-(1,2-dicarboxyethyl)AMP AMP-lyase, EC 4.3.2.2
   Adenylosuccinate <=> AMP + Fumarate  (cytosol)
   Genes: sgw:D7D53_08770

20. 6-N-(1,2-Dicarboxyethyl)Amp Amp-Lyase, EC 4.3.2.2
   SAICAR <=> Fumarate + AICAR  (cytosol)
   Genes: sgw:D7D53_08770

21. 10-Formyltetrahydrofolate:5'-phosphoribosyl-5-amino-4-, EC 2.1.2.3
   10-Formyltetrahydrofolate + AICAR <=> FAICAR + Tetrahydrofolate  (cytosol)
   Genes: sgw:D7D53_08805

22. Phosphoribosylglycinamide Formyltransferase, EC 2.1.2.2
   10-Formyltetrahydrofolate + GAR <=> H+ + Tetrahydrofolate + N-Formyl-GAR  (cytosol)
   Genes: sgo:SGO_0038

23. Phosphoribosylformylglycinamidine Synthase, EC 6.3.5.3
   N-Formyl-GAR + H2O + ATP + L-Glutamine => 5'-Phosphoribosylformylglycinamidine + ADP + Phosphate + L-Glutamate + H+  (cytosol)
   Genes: sgw:D7D53_08830

24. Phosphoribosylformylglycinamidine Cyclo-Ligase, EC 6.3.3.1
   ATP + 5'-Phosphoribosylformylglycinamidine <=> ADP + Phosphate + H+ + AIR  (cytosol)
   Genes: sgo:SGO_0037

25. 5-Amino-1-(5-Phospho-D-Ribosyl)Imidazole:Carbon-Dioxide Ligase (Adp-Forming), EC 6.3.4.18
   AIR + ATP + H2CO3 => 5-phosphoribosyl-5-carboxyaminoimidazole + ADP + Phosphate + 2 H+  (cytosol)
   Genes: strn:SNAG_0106

26. IMP 1,2-hydrolase (decyclizing), EC 2.1.2.3, 3.5.4.10
   FAICAR => H2O + IMP  (cytosol)
   Genes: sgw:D7D53_08805

27. 1-(5'-Phosphoribosyl)-5-Amino-4-Imidazolecarboxamide:Pyrophosphate Phosphoribosyltransferase, EC 2.4.2.7
   5-Amino-4-imidazolecarboxyamide + PRPP => AICAR + PPi + H+  (cytosol)
   Genes: syf:Synpcc7942_2454 or smb:smi_1567

28. Sulfate Adenylyltransferase, EC 2.7.7.4
   APS + PPi => Sulfate + ATP  (cytosol)
   Genes: rpe:RPE_1761 or cfm:BJL90_12025 or gur:Gura_3828 or rpd:RPD_1153 or fer:FNB15_04195 or bvl:BF3285c1_0489 or bob:GN304_01215

29. Adenylylsulfate Kinase, EC 2.7.1.25
   ATP + APS <=> 3-phosphoadenylylsulfate + ADP + H+  (cytosol)
   Genes: rpe:RPE_1761 or cfm:BJL90_12025 or gur:Gura_3828 or eol:Emtol_2060 or rpd:RPD_1153 or fer:FNB15_04195 or bvl:BF3285c1_0489 or bob:GN304_01215

30. Glutamine Ribosylpyrophosphate 5-Phosphate Amidotransferase, EC 2.4.2.14
   H2O + L-Glutamine + PRPP => 5-Phosphoribosylamine + PPi + L-Glutamate + H+  (cytosol)
   Genes: sgw:D7D53_08825

31. Phosphoribosylglycinamide Synthetase, EC 6.3.4.13
   ATP + Glycine + 5-Phosphoribosylamine => GAR + ADP + Phosphate + H+  (cytosol)
   Genes: stv:V470_00255

32. Deoxyguanosine:orthophosphate ribosyltransferase, EC 2.4.2.1, 2.4.2.4
   deoxyribose-1-phosphate + Guanine => Deoxyguanosine + Phosphate  (cytosol)
   Genes: smb:smi_0879 or sgw:D7D53_03290

33. Purine Nucleoside Phosphorylase, EC 2.4.2.1
   Adenosine + Phosphate <=> Adenine + Ribose 1-phosphate  (cytosol)
   Genes: smb:smi_0879 or sgw:D7D53_03290

34. ADENPRIBOSYLTRAN-RXN, EC 2.4.2.7, 2.4.2.8
   PRPP + Adenine => PPi + AMP + H+  (cytosol)
   Genes: syf:Synpcc7942_2454 or smb:smi_1567 or smb:smi_0011

35. Deoxyadenosine:orthophosphate ribosyltransferase, EC 2.4.2.1
   Adenine + deoxyribose-1-phosphate => Deoxyadenosine + Phosphate  (cytosol)
   Genes: smb:smi_0879 or sgw:D7D53_03290

36. Inosine:Phosphate Alpha-D-Ribosyltransferase, EC 2.4.2.1, 2.4.2.15
   HYXN + Ribose 1-phosphate => Inosine + Phosphate  (cytosol)
   Genes: smb:smi_0879 or sgw:D7D53_03290

37. Xanthosine:Orthophosphate Ribosyltransferase, EC 2.4.2.-, 2.4.2.1
   XAN + Ribose 1-phosphate => Xanthosine + Phosphate  (cytosol)
   Genes: smb:smi_0879 or sgw:D7D53_03290

38. Purine Nucleoside Phosphorylase, EC 2.4.2.1, 2.4.2.15
   Guanine + Ribose 1-phosphate => Guanosine + Phosphate  (cytosol)
   Genes: smb:smi_0879 or sgw:D7D53_03290

39. Deoxyinosine:orthophosphate ribosyltransferase, EC 2.4.2.1, 2.4.2.4
   HYXN + deoxyribose-1-phosphate => Deoxyinosine + Phosphate  (cytosol)
   Genes: smb:smi_0879 or sgw:D7D53_03290

40. 5-carboxyamino-1-(5-phospho-D-ribosyl)imidazole carboxymutase, EC 5.4.99.18
   5'-Phosphoribosyl-4-carboxy-5-aminoimidazole => 5-phosphoribosyl-5-carboxyaminoimidazole + H+  (cytosol)
   Genes: sip:N597_09430

41. Adenylokinase, EC 2.7.4.3
   ATP + AMP + H+ <=> 2 ADP  (cytosol)
   Genes: spn:SP_0231

42. Xmp:Pyrophosphate Phosphoribosyltransferase, EC 2.4.2.22, 2.4.2.8
   PRPP + XAN => PPi + H+ + XMP  (cytosol)
   Genes: pchi:PC41400_10305 or smb:smi_0528 or smb:smi_0011

43. Phosphoribosylaminoimidazole-Succinocarboxamide Synthetase, EC 6.3.2.6
   ATP + L-Aspartate + 5'-Phosphoribosyl-4-carboxy-5-aminoimidazole => SAICAR + ADP + Phosphate + 2 H+  (cytosol)
   Genes: sjj:SPJ_0075

44. APS:ATP adenylyltransferase, EC 2.7.7.53
   ATP + APS => AppppA + Sulfate + H+  (cytosol)
   Genes: ave:Arcve_1131 or mmal:CKJ54_13250

45. P1,P4-Bis(5'-Adenosyl)-Tetraphosphate Adenylohydrolase, EC 3.6.1.17, 3.6.1.61
   H2O + AppppA <=> ATP + AMP + H+  (cytosol)
   Genes: ttn:TTX_1445

46. Bis(5'-Nucleosyl)-Tetraphosphatase (Symmetrical), EC 3.6.1.41
   H2O + AppppA <=> 2 ADP  (cytosol)
   Genes: pnu:Pnuc_0240

47. ADP:ATP adenylyltransferase, EC 2.7.7.53
   ATP + ADP => Phosphate + H+ + AppppA  (cytosol)
   Genes: ave:Arcve_1131 or mmal:CKJ54_13250

48. 3.6.4.9-RXN, EC 3.6.1.15, 3.6.1.3, 3.6.1.5
   H2O + ATP => ADP + Phosphate + H+  (cytosol)
   Genes: tbi:Tbis_2120 or pmuc:ING2E5A_0623 or saf:SULAZ_1426 or aaxa:NCTC10138_00241 or sgw:D7D53_01915

49. Adenylate Cyclase, Nucleus, EC 4.6.1.1
   ATP => cAMP + PPi + H+  (cytosol)
   Genes: niy:FQ775_12095 or arp:NIES39_E02730 or ter:Tery_3412 or aba:Acid345_2395 or lfs:HFV01_24045 or lbo:LBWT_16550 or bof:FQV39_14950

50. Guanylate Cyclase, Nucleus, EC 4.6.1.1, 4.6.1.2
   GTP => cGMP + PPi + H+  (cytosol)
   Genes: niy:FQ775_12095 or arp:NIES39_E02730 or ter:Tery_3412 or aba:Acid345_2395 or lfs:HFV01_24045 or lbo:LBWT_16550 or bof:FQV39_14950

51. Urate,Nadh:Oxygen Oxidoreductase (5-Hydroxyisourate Forming), EC 1.14.13.113
   Urate + NADH + O2 + H+ => 5-Hydroxyisourate + H2O + NAD  (cytosol)
   Genes: kgy:EHF36_08190

52. P1,P4-Bis(5'-nucleosyl)-tetraphosphate nucleotidohydrolase, EC 3.6.1.17
   XppppX + H2O => XTP + H+ + XMP  (cytosol)
   Genes: ttn:TTX_1445

53. XTP pyrophosphohydrolase, EC 3.6.1.-, 3.6.1.19, 3.6.1.66
   XTP + H2O => PPi + 2 H+ + XMP  (cytosol)
   Genes: ntr:B0W44_04475 or sgw:D7D53_07255

54. Bis(5'-Nucleosyl)-Tetraphosphatase (Asymmetrical), EC 3.6.1.17
   GppppG + H2O => GTP + H+ + GMP  (cytosol)
   Genes: ttn:TTX_1445

55. Gtp Diphosphokinase, EC 2.7.6.5
   ATP + GTP <=> Guanosine 5'-triphosphate,3'-diphosphate + AMP + 2 H+  (cytosol)
   Genes: smb:smi_1182 or sgw:D7D53_01210

56. Guanosine-5'-Triphosphate,3'-Diphosphate Pyrophosphatase, EC 3.6.1.11, 3.6.1.40
   H2O + Guanosine 5'-triphosphate,3'-diphosphate => Guanosine 3',5'-bis(diphosphate) + Phosphate + H+  (cytosol)
   Genes: tav:G4V39_10830

57. Guanosine-3',5'-bis(diphosphate) 3'-pyrophosphohydrolase, EC 3.1.7.2
   H2O + Guanosine 3',5'-bis(diphosphate) => PPi + GDP  (cytosol)
   Genes: sgw:D7D53_01210

58. GTP diphosphohydrolase (diphosphate-forming), EC 3.6.1.19, 3.6.1.8
   H2O + GTP => PPi + 2 H+ + GMP  (cytosol)
   Genes: ntr:B0W44_04475 or sgw:D7D53_07255

59. Hypoxanthine Phosphoribosyltransferase, EC 2.4.2.8
   PRPP + HYXN => PPi + H+ + IMP  (cytosol)
   Genes: smb:smi_0011

60. ATP:IDP phosphotransferase, EC 2.7.4.6
   ATP + IDP <=> ADP + ITP  (cytosol)
   Genes: smb:smi_1845

61. Inosine 5'-triphosphate pyrophosphohydrolase, EC 3.6.1.-, 3.6.1.19, 3.6.1.8
   H2O + ITP => PPi + 2 H+ + IMP  (cytosol)
   Genes: ntr:B0W44_04475 or sgw:D7D53_07255

62. ATP:ADP phosphatransferase
   =>
   Genes: smb:smi_1845 Closed in the default model.

63. Gdp Phosphotransferase, EC 2.7.4.6
   ATP + GDP <=> ADP + GTP  (cytosol)
   Genes: smb:smi_1845

64. Atp:Didp Phosphotransferase, EC 2.7.4.6
   dIDP + ATP <=> dITP + ADP  (cytosol)
   Genes: smb:smi_1845

65. 2'-Deoxyinosine-5'-triphosphate pyrophosphohydrolase, EC 3.6.1.-, 3.6.1.19
   dITP + H2O => dIMP + PPi + 2 H+  (cytosol)
   Genes: ntr:B0W44_04475 or sgw:D7D53_07255

Genes: psor:RSJ16_14470, smb:smi_1290, sgw:D7D53_04665, jpo:G7058_09485, cmu:TC_0214, sgw:D7D53_04670, abi:Aboo_1160, syf:Synpcc7942_2454, smb:smi_1567, smb:smi_0011, pchi:PC41400_10305, smb:smi_0528, rpe:RPE_1761, cfm:BJL90_12025, gur:Gura_3828, rpd:RPD_1153, fer:FNB15_04195, bvl:BF3285c1_0489, bob:GN304_01215, eol:Emtol_2060, sgw:D7D53_08825, smb:smi_0879, sgw:D7D53_03290, stv:V470_09760, stab:STABA_v1c09680, sip:N597_09430, spn:SP_0231, sgw:D7D53_08805, spn:SP_1445, sjj:SPJ_0075, ave:Arcve_1131, mmal:CKJ54_13250, tbi:Tbis_2120, pmuc:ING2E5A_0623, saf:SULAZ_1426, aaxa:NCTC10138_00241, sgw:D7D53_01915, niy:FQ775_12095, arp:NIES39_E02730, ter:Tery_3412, aba:Acid345_2395, lfs:HFV01_24045, lbo:LBWT_16550, bof:FQV39_14950, spd:SPD_1107, sgw:D7D53_08770, kgy:EHF36_08190, smb:smi_1628, ttn:TTX_1445, smb:smi_1182, sgw:D7D53_01210, ntr:B0W44_04475, sgw:D7D53_07255, tav:G4V39_10830, sgw:D7D53_03505, sgw:D7D53_08830, pnu:Pnuc_0240, snv:SPNINV200_00190, strn:SNAG_0106, smb:smi_1845, stv:V470_00255, sgo:SGO_0037, sgo:SGO_0038

Subsystem: Purine metabolism